One subsystem of bin89.mdl (vicru93/Community-scale-metabolic-modelling-in-AD), a genome-scale metabolic model of an organism or community that the file does not name: 4 reactions and 6 genes.
The model file names no subsystems; reactions are grouped by the subsystem or pathway that their identifiers have in BiGG, VMH, KEGG or MetaCyc, so a group may be only a fragment of its pathway.

- GSH + Formaldehyde <=> S-(Hydroxymethyl)glutathione in the cytosol. S-(hydroxymethyl)glutathione synthase (EC 4.4.1.22), no gene assigned. Rhea 22491, 22489; KEGG R06982; MetaNetX MNXR99239.
- ATP + D-fructose-6-phosphate => ADP + H+ + D-fructose-1,6-bisphosphate in the cytosol. ATP:D-fructose-6-phosphate 1-phosphotransferase (EC 2.7.1.11), encoded by bin89.fa_assembly.RAST.CDS.2965_mRNA and bin89.fa_assembly.RAST.CDS.2965. Rhea 16112; KEGG R00756; MetaNetX MNXR138694.
- H2O + D-fructose-1,6-bisphosphate => Phosphate + D-fructose-6-phosphate in the cytosol. D-Fructose-1,6-bisphosphate 1-phosphohydrolase (EC 3.1.3.11), encoded by bin89.fa_assembly.RAST.CDS.1062_mRNA and bin89.fa_assembly.RAST.CDS.1062. Rhea 11067, 11065; KEGG R00762; MetaNetX MNXR138346.
- D-fructose-1,6-bisphosphate <=> Glycerone-phosphate + Glyceraldehyde3-phosphate in the cytosol. D-fructose-1,6-bisphosphate D-glyceraldehyde-3-phosphate-lyase (glycerone-phosphate-forming) (EC 4.1.2.13), encoded by bin89.fa_assembly.RAST.CDS.1397_mRNA and bin89.fa_assembly.RAST.CDS.1397. Rhea 14732; KEGG R01068; MetaNetX MNXR99459.

Subsystem: Methane metabolism